BiGGr 562_46737: genome-scale metabolic model of Escherichia coli (genome 562.46737)
A strain model in the BiGGr repository.

The model has 2731 reactions, 1938 metabolites and 1472 genes. Metabolites by compartment: cytosol 1129, periplasm 467, extracellular space 342.
The model file names no subsystems; reactions are grouped by the subsystem or pathway that their identifiers have in BiGG, VMH, KEGG or MetaCyc, so a group may be only a fragment of its pathway.

Subsystems (reactions, genes):
- Reactions with no subsystem: 578, 253
- Exchange and demand reactions: 337, 0
- Transport, Inner Membrane: 301, 265
- Transport, Outer Membrane Porin: 268, 9
- Alternate Carbon Metabolism: 208, 178
- Cofactor and Prosthetic Group Biosynthesis: 145, 133
- Transport: 132, 101
- Nucleotide Salvage Pathway: 128, 84
- Inorganic Ion Transport and Metabolism: 68, 68
- Cell Envelope Biosynthesis: 54, 37
- Oxidative Phosphorylation: 49, 96
- Glycerophospholipid metabolism: 39, 11
- Transport, Outer Membrane: 39, 21
- Arginine and proline metabolism: 38, 39
- Membrane Lipid Metabolism: 29, 9
- Purine and Pyrimidine Biosynthesis: 26, 21
- Tyrosine, Tryptophan, and Phenylalanine Metabolism: 24, 24
- Lipopolysaccharide Biosynthesis / Recycling: 22, 23
- Threonine and Lysine Metabolism: 19, 25
- Glycolysis / Gluconeogenesis: 18, 32
- Glycine and Serine Metabolism: 18, 20
- Valine, leucine, and isoleucine metabolism: 16, 16
- Nitrogen metabolism: 14, 12
- Methionine Metabolism: 14, 10
- Citric Acid Cycle: 12, 21
- Cysteine Metabolism: 12, 20
- Pentose phosphate pathway: 12, 13
- Nucleotide Metabolism: 9, 9
- Pyruvate metabolism: 9, 34
- Methylglyoxal Metabolism: 9, 12
- Alanine and Aspartate Metabolism: 8, 12
- Histidine metabolism: 8, 9
- Metabolite Repair: 8, 2
- Anaplerotic Reactions: 7, 9
- Folate Metabolism: 7, 8
- Cofactor and Prosthetic Group Metabolism: 5, 9
- Glyoxylate Metabolism: 5, 4
- Murein Recycling: 5, 5
- Glutamate metabolism: 4, 6
- Purine metabolism: 3, 2
- Amino Acid Metabolism: 2, 2
- Carbohydrates and related molecules: 2, 3
- Alternate Carbon: 2, 1
- Inorganic polyphosphates metabolism: 1, 3
- Vitamins & Cofactor Biosynthesis: 1, 1
- Nicotinate and nicotinamide metabolism: 1, 2
- Cell Wall/Membrane/Envelope Metabolism: 1, 1
- Folate biosynthesis: 1, 1
- Nucleotides and nucleic acids: 1, 0
- Carbohydrate Metabolism: 1, 1
- Pyrimidine metabolism: 1, 2
- Glycine, serine and threonine metabolism: 1, 1
- Alternate Carbon and Nitrogen source, Amines and Polyamines Metabolism: 1, 1
- Galactose metabolism: 1, 1
- Amino acids and related molecules: 1, 1
- ROS Detoxification: 1, 2
- Other Amino Acid Metabolism: 1, 1
- Biomass and maintenance functions: 1, 0
- Glutathione metabolism: 1, 1
- Vitamin B6 metabolism: 1, 1
- Benzoate degradation: 1, 1

Biomass reaction Biomass reaction: 0.000223 (6R)-10-formyltetrahydrofolate(2-) [cytosol] + 2.6e-05 di-mu-sulfido-diiron(2+) [cytosol] + 0.000223 3-(all-trans-octaprenyl)benzene-1,2-diol [cytosol] + 0.00026 tetra-mu3-sulfido-tetrairon(2+) [cytosol] + 0.513689 L-alanine [cytosol] + 0.000223 (S)-S-adenosyl-L-methionine [cytosol] + 0.295792 L-argininium(1+) [cytosol] + 0.241055 L-asparagine [cytosol] + 0.241055 L-aspartate(1-) [cytosol] + 75.5522 ATP(4-) [cytosol] + 2e-06 biotinate [cytosol] + 0.005205 calcium(2+) [cytosol] + 0.005205 chloride [cytosol] + 0.000576 coenzyme A(4-) [cytosol] + 2.5e-05 cobalt(2+) [cytosol] + 0.133508 CTP(4-) [cytosol] + 0.000709 copper(2+) [cytosol] + 0.09158 L-cysteine zwitterion [cytosol] + 0.026166 dATP(4-) [cytosol] + 0.027017 dCTP(4-) [cytosol] + 0.027017 dGTP(4-) [cytosol] + 0.026166 dTTP(4-) [cytosol] + 0.000223 Flavin adenine dinucleotide oxidized [cytosol] + 0.006715 iron(2+) [cytosol] + 0.007808 iron(3+) [cytosol] + 0.26316 L-glutamine [cytosol] + 0.26316 L-glutamate(1-) [cytosol] + 0.612638 glycine [cytosol] + 0.215096 GTP(4-) [cytosol] + 70.0288 water [cytosol] + 0.094738 L-histidine zwitterion [cytosol] + 0.290529 L-isoleucine zwitterion [cytosol] + 0.195193 potassium(1+) [cytosol] + 0.019456 (KDO)2-lipid IVA(6-) [extracellular space] + 0.450531 L-leucine zwitterion [cytosol] + 0.343161 L-lysinium(1+) [cytosol] + 0.153686 L-methionine [cytosol] + 0.008675 magnesium(2+) [cytosol] + 0.000223 (6R)-5,10-methylenetetrahydrofolate(2-) [cytosol] + 0.000691 manganese(2+) [cytosol] + 7e-06 molybdate [cytosol] + 0.013894 Two disacharide linked murein units, pentapeptide crosslinked tetrapeptide (A2pm->D-ala) (middle of chain) [periplasm] + 0.001831 NAD(1-) [cytosol] + 0.000447 NADP(3-) [cytosol] + 0.013013 ammonium [cytosol] + 0.000323 nickel(2+) [cytosol] + 0.063814 1,2-dihexadecanoyl-sn-glycero-3-phosphoethanolamine zwitterion [periplasm] + 0.075214 Phosphatidylethanolamine (dihexadec-9enoyl, n-C16:1) [periplasm] + 0.185265 L-phenylalanine zwitterion [cytosol] + 0.000223 ferroheme b(2-) [cytosol] + 0.221055 L-proline [cytosol] + 0.000223 pyridoxal 5'-phosphate(2-) [cytosol] + 0.000223 riboflavin [cytosol] + 0.215792 L-serine [cytosol] + 0.000223 siroheme(8-) [cytosol] + 0.004338 sulfate [cytosol] + 9.8e-05 succinyl-CoA(5-) [cytosol] + 0.000223 (6S)-5,6,7,8-tetrahydrofolate(2-) [cytosol] + 0.000223 thiamine(1+) diphosphate(3-) [cytosol] + 0.253687 L-threonine zwitterion [cytosol] + 0.056843 L-tryptophan zwitterion [cytosol] + 0.137896 L-tyrosine [cytosol] + 5.5e-05 ditrans,polycis-undecaprenyl diphosphate(3-) [cytosol] + 0.144104 UTP(4-) [cytosol] + 0.423162 L-valine zwitterion [cytosol] + 0.000341 zinc(2+) [cytosol] => 75.3772 ADP(3-) [cytosol] + 75.3772 hydron [cytosol] + 75.3732 hydrogenphosphate [cytosol] + 0.773903 diphosphate(3-) [cytosol]

Biomass reaction Biomass reaction: 0.000223 (6R)-10-formyltetrahydrofolate(2-) [cytosol] + 0.000223 2-demethylmenaquinol-8 [cytosol] + 2.5e-05 di-mu-sulfido-diiron(2+) [cytosol] + 0.000248 tetra-mu3-sulfido-tetrairon(2+) [cytosol] + 0.000223 5-Methyltetrahydrofolate [cytosol] + 0.000279 acetyl-CoA(4-) [cytosol] + 0.000223 cobamamide [cytosol] + 0.499149 L-alanine [cytosol] + 0.000223 (S)-S-adenosyl-L-methionine [cytosol] + 0.28742 L-argininium(1+) [cytosol] + 0.234232 L-asparagine [cytosol] + 0.234232 L-aspartate(1-) [cytosol] + 75.5522 ATP(4-) [cytosol] + 2e-06 biotinate [cytosol] + 0.004952 calcium(2+) [cytosol] + 0.000223 chorismate(2-) [cytosol] + 0.004952 chloride [cytosol] + 0.002944 Cardiolipin (tetrahexadecanoyl, n-C16:0) [periplasm] + 0.00229 Cardiolipin (tetrahexadec-9-enoyl, n-C16:1) [periplasm] + 0.00118 Cardiolipin (tetraoctadec-11-enoyl, n-C18:1) [periplasm] + 0.000168 coenzyme A(4-) [cytosol] + 2.4e-05 cobalt(2+) [cytosol] + 0.008151 Core oligosaccharide lipid A [extracellular space] + 0.129799 CTP(4-) [cytosol] + 0.000674 copper(2+) [cytosol] + 0.088988 L-cysteine zwitterion [cytosol] + 0.024805 dATP(4-) [cytosol] + 0.025612 dCTP(4-) [cytosol] + 0.025612 dGTP(4-) [cytosol] + 0.024805 dTTP(4-) [cytosol] + 0.000223 enterobactin [cytosol] + 0.000223 Flavin adenine dinucleotide oxidized [cytosol] + 0.006388 iron(2+) [cytosol] + 0.007428 iron(3+) [cytosol] + 0.255712 L-glutamine [cytosol] + 0.255712 L-glutamate(1-) [cytosol] + 0.595297 glycine [cytosol] + 0.154187 Glycogen [cytosol] + 0.000223 glutathionate(1-) [cytosol] + 0.209121 GTP(4-) [cytosol] + 70.0288 water [cytosol] + 0.000223 ferroheme o(2-) [cytosol] + 0.092056 L-histidine zwitterion [cytosol] + 0.282306 L-isoleucine zwitterion [cytosol] + 0.18569 potassium(1+) [cytosol] + 0.437778 L-leucine zwitterion [cytosol] + 3e-06 Lipoate (protein bound) [cytosol] + 0.333448 L-lysinium(1+) [cytosol] + 3.1e-05 malonyl-CoA(5-) [cytosol] + 0.149336 L-methionine [cytosol] + 0.008253 magnesium(2+) [cytosol] + 0.000223 (6R)-5,10-methylenetetrahydrofolate(2-) [cytosol] + 0.000658 manganese(2+) [cytosol] + 7e-06 molybdate [cytosol] + 7e-06 Molybdopterin cytosine dinucleotide [cytosol] + 7e-06 Molybdopterin guanine dinucleotide [cytosol] + 0.000223 menaquinol-8 [cytosol] + 0.001345 Two linked disacharide tripeptide murein units (uncrosslinked, middle of chain) [periplasm] + 0.000605 Two disacharide linked murein units, tripeptide crosslinked tetrapeptide (A2pm->D-ala) (middle of chain) [periplasm] + 0.005381 Two linked disacharide tetrapeptide murein units (uncrosslinked, middle of chain) [periplasm] + 0.005448 Two disacharide linked murein units, tetrapeptide corsslinked tetrapeptide (A2pm->D-ala) (middle of chain) [periplasm] + 0.000673 Three disacharide linked murein units (tetrapeptide crosslinked tetrapeptide (A2pm->D-ala) & tetrapeptide corsslinked tetrapeptide (A2pm->D-ala)) (middle of chain) [periplasm] + 0.001787 NAD(1-) [cytosol] + 4.5e-05 NADH(2-) [cytosol] + 0.000112 NADP(3-) [cytosol] + 0.000335 NADPH(4-) [cytosol] + 0.012379 ammonium [cytosol] + 0.000307 nickel(2+) [cytosol] + 0.044164 1,2-dihexadecanoyl-sn-glycero-3-phosphoethanolamine zwitterion [periplasm] + 0.03435 Phosphatidylethanolamine (dihexadec-9enoyl, n-C16:1) [periplasm] + 0.017704 Phosphatidylethanolamine (dioctadec-11-enoyl, n-C18:1) [periplasm] + 0.010599 Phosphatidylglycerol (dihexadecanoyl, n-C16:0) [periplasm] + 0.008244 Phosphatidylglycerol (dihexadec-9-enoyl, n-C16:1) [periplasm] + 0.004249 Phosphatidylglycerol (dioctadec-11-enoyl, n-C18:1) [periplasm] + 0.180021 L-phenylalanine zwitterion [cytosol] + 0.000223 ferroheme b(2-) [cytosol] + 0.214798 L-proline [cytosol] + 0.03327 1,4-butanediammonium [cytosol] + 0.000223 pyridoxal 5'-phosphate(2-) [cytosol] + 0.000223 ubiquinol-8 [cytosol] + 0.000223 riboflavin [cytosol] + 0.209684 L-serine [cytosol] + 0.000223 siroheme(8-) [cytosol] + 0.004126 sulfate [cytosol] + 0.006744 spermidine(3+) [cytosol] + 9.8e-05 succinyl-CoA(5-) [cytosol] + 0.000223 (6S)-5,6,7,8-tetrahydrofolate(2-) [cytosol] + 0.000223 thiamine(1+) diphosphate(3-) [cytosol] + 0.246506 L-threonine zwitterion [cytosol] + 0.055234 L-tryptophan zwitterion [cytosol] + 0.133993 L-tyrosine [cytosol] + 5.5e-05 ditrans,polycis-undecaprenyl diphosphate(3-) [cytosol] + 0.140101 UTP(4-) [cytosol] + 0.411184 L-valine zwitterion [cytosol] + 0.000324 zinc(2+) [cytosol] => 75.3772 ADP(3-) [cytosol] + 75.3772 hydron [cytosol] + 75.3732 hydrogenphosphate [cytosol] + 0.749831 diphosphate(3-) [cytosol]